SRR9222405.asm1 (Gibbons-Lab/2021_microbiome_course_data): Murein Biosynthesis
Organism: an organism or community that the file does not name
16 reactions and 15 genes.
The model file names no subsystems; reactions are grouped by the subsystem or pathway that their identifiers have in BiGG, VMH, KEGG or MetaCyc, so a group may be only a fragment of its pathway.

1. N-Acetylneuraminate pyruvate-lyase (ACNPLYS), EC 2.5.1.56
   N-Acetyl-D-mannosamine + H2O + Phosphoenolpyruvate <-> N-Acetylneuraminate + Phosphate  (cytosol)
   Genes: k141_541_52

2. Murein polymerizing transglycosylase (MPTG)
   2 Undecaprenyl-diphospho-N-acetylmuramoyl-(N-acetylglucosamine)-L-ala-D-glu-meso-2,6-diaminopimeloyl-D-ala-D-ala [cytosol] -> 2 H+ [cytosol] + Two linked disacharide pentapeptide murein units (uncrosslinked, middle of chain) [periplasm] + 2 Undecaprenyl diphosphate [cytosol]
   Genes: k141_21_14 or k141_229_3 or k141_476_4 or k141_526_108 or k141_623_32 or (k141_229_3 and k141_86_237) or (k141_274_21 and k141_86_237) or (k141_274_21 and k141_92_54) or (k141_476_4 and k141_86_237) or (k141_476_4 and k141_92_54) or (k141_526_256 and k141_92_54) or (k141_623_32 and k141_86_237) or (k141_623_32 and k141_92_54)

3. Murein crosslinking transpeptidase 1A:(A2pm->D-ala) (periplasm) (MCTP1App)
   Two linked disacharide pentapeptide murein units (uncrosslinked, middle of chain) -> D-Alanine + Two disacharide linked murein units, pentapeptide crosslinked tetrapeptide (A2pm->D-ala) (middle of chain)  (periplasm)
   Genes: k141_193_572 or k141_21_14 or k141_229_3 or k141_526_256 or k141_623_32 or k141_92_58 or (k141_229_3 and k141_92_58) or (k141_623_32 and k141_92_58)

4. Murein D,D-carboxypeptidase (murein5px4p) (periplasm) (MDDCP1pp), EC 3.4.16.4
   H2O + Two disacharide linked murein units, pentapeptide crosslinked tetrapeptide (A2pm->D-ala) (middle of chain) -> D-Alanine + Two disacharide linked murein units, tetrapeptide corsslinked tetrapeptide (A2pm->D-ala) (middle of chain)  (periplasm)
   Genes: k141_530_50 or k141_92_22

5. Murein L,D-carboxypeptidase (murein5px4p) (periplasm) (MLDCP1App), EC 3.4.17.13
   H2O + Two disacharide linked murein units, pentapeptide crosslinked tetrapeptide (A2pm->D-ala) (middle of chain) -> D-Alanyl-D-alanine + Two disacharide linked murein units, tripeptide crosslinked tetrapeptide (A2pm->D-ala) (middle of chain)  (periplasm)
   Genes: k141_526_178

6. Murein crosslinking transpeptidase 1B:(A2pm->A2pm) (periplasm) (MCTP1Bpp)
   Two linked disacharide pentapeptide murein units (uncrosslinked, middle of chain) -> D-Alanyl-D-alanine + Two disacharide linked murein units, pentapeptide corsslinked tripeptide (A2pm->A2pm) (middle of chain)  (periplasm)
   Genes: k141_193_572 or k141_21_14 or k141_229_3 or k141_526_256 or k141_623_32

7. Murein L,D-carboxypeptidase (murein5px3p) (periplasm) (MLDCP3App), EC 3.4.17.13
   H2O + Two disacharide linked murein units, pentapeptide corsslinked tripeptide (A2pm->A2pm) (middle of chain) -> D-Alanyl-D-alanine + Two disacharide linked murein units, tripeptide crosslinked tripeptide (A2pm->A2pm) (middle of chain)  (periplasm)
   Genes: k141_526_178

8. Murein D,D-carboxypeptidase (murein5p5p) (periplasm) (MDDCP3pp), EC 3.4.16.4
   H2O + Two linked disacharide pentapeptide murein units (uncrosslinked, middle of chain) -> D-Alanine + Two linked disacharide pentapeptide and tetrapeptide murein units (uncrosslinked, middle of chain)  (periplasm)
   Genes: k141_530_50 or k141_92_22

9. Murein D,D-carboxypeptidase (murein5p4p) (periplasm) (MDDCP4pp), EC 3.4.16.4
   H2O + Two linked disacharide pentapeptide and tetrapeptide murein units (uncrosslinked, middle of chain) -> D-Alanine + Two linked disacharide tetrapeptide murein units (uncrosslinked, middle of chain)  (periplasm)
   Genes: k141_530_50 or k141_92_22

10. Murein L,D-carboxypeptidase (murein4p4p) (periplasm) (MLDCP1Bpp), EC 3.4.17.13
   H2O + Two linked disacharide tetrapeptide murein units (uncrosslinked, middle of chain) -> D-Alanine + Two linked disacharide tetrapeptide and tripeptide murein units (uncrosslinked, middle of chain)  (periplasm)
   Genes: k141_526_178

11. Murein L,D-carboxypeptidase (murein4p3p) (periplasm) (MLDCP2Bpp), EC 3.4.17.13
   H2O + Two linked disacharide tetrapeptide and tripeptide murein units (uncrosslinked, middle of chain) -> D-Alanine + Two linked disacharide tripeptide murein units (uncrosslinked, middle of chain)  (periplasm)
   Genes: k141_526_178

12. Murein L,D-carboxypeptidase (murein5p5p) (periplasm) (MLDCP2App), EC 3.4.17.13
   H2O + Two linked disacharide pentapeptide murein units (uncrosslinked, middle of chain) -> D-Alanyl-D-alanine + Two linked disacharide pentapeptide and tripeptide murein units (uncrosslinked, middle of chain)  (periplasm)
   Genes: k141_526_178

13. Murein D,D-carboxypeptidase (murein5p3p) (periplasm) (MDDCP5pp), EC 3.4.16.4
   H2O + Two linked disacharide pentapeptide and tripeptide murein units (uncrosslinked, middle of chain) -> D-Alanine + Two linked disacharide tetrapeptide and tripeptide murein units (uncrosslinked, middle of chain)  (periplasm)
   Genes: k141_530_50 or k141_92_22

14. Murein polymerizing transglycosylase 2 (three linked units) (MPTG2)
   Two linked disacharide pentapeptide murein units (uncrosslinked, middle of chain) [periplasm] + Undecaprenyl-diphospho-N-acetylmuramoyl-(N-acetylglucosamine)-L-ala-D-glu-meso-2,6-diaminopimeloyl-D-ala-D-ala [cytosol] -> H+ [cytosol] + Three linked disacharide pentapeptide murein units (uncrosslinked, middle of chain) [periplasm] + Undecaprenyl diphosphate [cytosol]
   Genes: k141_21_14 or k141_229_3 or k141_476_4 or k141_526_108 or k141_526_256 or k141_623_32 or (k141_229_3 and k141_86_237) or (k141_274_21 and k141_86_237) or (k141_274_21 and k141_92_54) or (k141_476_4 and k141_86_237) or (k141_476_4 and k141_92_54) or (k141_526_256 and k141_92_54) or (k141_623_32 and k141_86_237) or (k141_623_32 and k141_92_54)

15. Murein crosslinking transpeptidase 1A:(A2pm->D-ala) (periplasm) (MCTP2App)
   Three linked disacharide pentapeptide murein units (uncrosslinked, middle of chain) -> 2 D-Alanine + Three disacharide linked murein units (pentapeptide crosslinked tetrapeptide (A2pm->D-ala) tetrapeptide corsslinked tetrapeptide (A2pm->D-ala)) (middle of chain)  (periplasm)
   Genes: k141_193_572 or k141_21_14 or k141_229_3 or k141_526_256 or k141_623_32 or k141_92_58 or (k141_229_3 and k141_92_58) or (k141_623_32 and k141_92_58)

16. Murein D,D-carboxypeptidase (murein5px4px4p) (periplasm) (MDDCP2pp), EC 3.4.16.4
   H2O + Three disacharide linked murein units (pentapeptide crosslinked tetrapeptide (A2pm->D-ala) tetrapeptide corsslinked tetrapeptide (A2pm->D-ala)) (middle of chain) -> D-Alanine + Three disacharide linked murein units (tetrapeptide crosslinked tetrapeptide (A2pm->D-ala) & tetrapeptide corsslinked tetrapeptide (A2pm->D-ala)) (middle of chain)  (periplasm)
   Genes: k141_530_50 or k141_92_22

Genes: k141_541_52, k141_193_572, k141_21_14, k141_229_3, k141_526_256, k141_623_32, k141_92_58, k141_530_50, k141_92_22, k141_526_178, k141_476_4, k141_526_108, k141_86_237, k141_274_21, k141_92_54